AGORA2 Acinetobacter baumannii ABNIH22: Aminosugar metabolism
Organism: Acinetobacter baumannii ABNIH22
7 reactions and 10 genes.

1. Glutamine-Fructose-6-Phosphate Transaminase (GF6PTA), EC 2.6.1.16
   D-Fructose 6-phosphate + L-glutamine => D-Glucosamine 6-phosphate + L-glutamate  (cytosol)
   Genes: 1094486.3.531.peg

2. UDP-N-Acetylglucosamine Diphosphorylase (UAGDP), EC 2.7.7.23
   N-Acetyl-D-glucosamine 1-phosphate + H+ + UTP => Diphosphate + UDP-N-acetyl-alpha-D-glucosamine(2-)  (cytosol)
   Genes: 1094486.3.532_5_4.peg

3. UDP-N-acetylglucosamine 2-epimerase (UAG2E), EC 5.1.3.14
   UDP-N-acetyl-alpha-D-glucosamine(2-) <=> UDP-N-acetyl-D-mannosamine  (cytosol)
   Genes: ABNIH22_RS20760 or ABNIH22_RS38200

4. UDP-N-acetyl-D-glucosamine 2-epimerase (Hydrolysis) (UAG2EMA), EC 3.2.1.183, 5.1.3.14, 5.1.3.7
   H2O + UDP-N-acetyl-alpha-D-glucosamine(2-) <=> N-acetyl-D-mannosamine + H+ + UDP  (cytosol)
   Genes: ABNIH22_RS20760 or ABNIH22_RS38200

5. UDP-N-Acetylglucosamine 4-Epimerase (UAG4E), EC 5.1.3.7
   UDP-N-acetyl-alpha-D-glucosamine(2-) <=> UDP-N-acetyl-D-galactosamine(2-)  (cytosol)
   Genes: ABNIH22_RS36110 or ABNIH22_RS38195 or ABNIH22_RS29305 or ABNIH22_RS31970

6. UDP-N-acetylglucosamine acyltransferase (UAGAAT), EC 2.3.1.129
   (R)-3-Hydroxytetradecanoyl-[acyl-carrier protein] + UDP-N-acetyl-alpha-D-glucosamine(2-) <=> acyl carrier protein + UDP-3-O-(3-hydroxytetradecanoyl)-N-acetylglucosamine  (cytosol)
   Genes: ABNIH22_RS34305

7. UDP-N-acetylglucosamine 1-carboxyvinyltransferase (EC 2.5.1.7) (UAGCVT_r)
   Phosphoenolpyruvate + UDP-N-acetyl-alpha-D-glucosamine(2-) <=> phosphate + UDP-N-acetyl-3-O-(1-carboxyvinyl)-D-glucosamine  (cytosol)
   Genes: ABNIH22_RS37975